bin54.mdl (vicru93/Community-scale-metabolic-modelling-in-AD): Pentose phosphate pathway
Organism: an organism or community that the file does not name
14 reactions and 28 genes.
The model file names no subsystems; reactions are grouped by the subsystem or pathway that their identifiers have in BiGG, VMH, KEGG or MetaCyc, so a group may be only a fragment of its pathway.

reaction | equation | compartment | EC | gene rule | PMID
ATP:D-ribose 5-phosphotransferase | ATP + D-Ribose → ADP + H+ + ribose-5-phosphate | cytosol | 2.7.1.15 | bin54.fa_assembly.RAST.CDS.1547 and bin54.fa_assembly.RAST.CDS.1547_mRNA | -
D-ribose-5-phosphate aldose-ketose-isomerase | ribose-5-phosphate ⇌ D-Ribulose5-phosphate | cytosol | 5.3.1.6 | bin54.fa_assembly.RAST.CDS.1685 and bin54.fa_assembly.RAST.CDS.1685_mRNA | -
D-Ribulose-5-phosphate 3-epimerase | D-Ribulose5-phosphate ⇌ D-Xylulose5-phosphate | cytosol | 5.1.3.1 | bin54.fa_assembly.RAST.CDS.233 and bin54.fa_assembly.RAST.CDS.233_mRNA | -
Sedoheptulose-7-phosphate:D-glyceraldehyde-3-phosphate glycolaldehyde transferase | Glyceraldehyde3-phosphate + Sedoheptulose7-phosphate ⇌ ribose-5-phosphate + D-Xylulose5-phosphate | cytosol | 2.2.1.1 | bin54.fa_assembly.RAST.CDS.1684 and bin54.fa_assembly.RAST.CDS.1684_mRNA | -
ATP:D-ribose-5-phosphate diphosphotransferase | ATP + ribose-5-phosphate ⇌ AMP + H+ + PRPP | cytosol | 2.7.6.1 | bin54.fa_assembly.RAST.CDS.938 and bin54.fa_assembly.RAST.CDS.938_mRNA | -
ATP:2-dehydro-3-deoxy-D-gluconate 6-phosphotransferase | ATP + 2-keto-3-deoxygluconate → ADP + H+ + 2-Keto-3-deoxy-6-phosphogluconate | cytosol | 2.7.1.178, 2.7.1.45 | bin54.fa_assembly.RAST.CDS.721 and bin54.fa_assembly.RAST.CDS.1697 and bin54.fa_assembly.RAST.CDS.1697_mRNA and bin54.fa_assembly.RAST.CDS.721_mRNA and bin54.fa_assembly.RAST.CDS.309 and bin54.fa_assembly.RAST.CDS.309_mRNA | -
2-dehydro-3-deoxy-D-gluconate-6-phosphate D-glyceraldehyde-3-phosphate-lyase | 2-Keto-3-deoxy-6-phosphogluconate → Pyruvate + Glyceraldehyde3-phosphate | cytosol | 4.1.2.14, 4.1.2.- | bin54.fa_assembly.RAST.CDS.722 | -
2-dehydro-3-deoxy-D-gluconate D-glyceraldehyde-lyase (pyruvate-forming) | 2-keto-3-deoxygluconate ⇌ Pyruvate + D-Glyceraldehyde | cytosol | 4.1.2.-, 4.1.2.51 | bin54.fa_assembly.RAST.CDS.722 | -
2-deoxy-D-ribose-5-phosphate acetaldehyde-lyase (D-glyceraldehyde-3-phosphate-forming) | deoxyribose-5-phosphate ⇌ Acetaldehyde + Glyceraldehyde3-phosphate | cytosol | 4.1.2.4 | bin54.fa_assembly.RAST.CDS.144 and bin54.fa_assembly.RAST.CDS.144_mRNA | -
ATP:(R)-glycerate 2-phosphotransferase | ATP + Glycerate → ADP + H+ + 2-Phospho-D-glycerate | cytosol | 2.7.1.165, 2.7.1.-, 2.7.1.31 | bin54.fa_assembly.RAST.CDS.421 and bin54.fa_assembly.RAST.CDS.421_mRNA | -
6-Phospho-D-glucono-1,5-lactone lactonohydrolase | H2O + 6-phospho-D-glucono-1-5-lactone → H+ + 6-Phospho-D-gluconate | cytosol | 3.1.1.31 | bin54.fa_assembly.RAST.CDS.731 or (bin54.fa_assembly.RAST.CDS.2309 and bin54.fa_assembly.RAST.CDS.2309_mRNA) | -
6-Phospho-D-gluconate:NADP+ 2-oxidoreductase (decarboxylating) | NADP + 6-Phospho-D-gluconate → NADPH + CO2 + D-Ribulose5-phosphate | cytosol | 1.1.1.351, 1.1.1.44 | bin54.fa_assembly.RAST.CDS.310_mRNA and bin54.fa_assembly.RAST.CDS.310 | -
Deoxyribokinase | ADP + H+ + deoxyribose-5-phosphate ⇌ ATP + Thyminose | cytosol | 2.7.1.15 | bin54.fa_assembly.RAST.CDS.1547 and bin54.fa_assembly.RAST.CDS.1547_mRNA | -
D-Glucono-1,5-lactone lactonohydrolase | H2O + Gluconolactone → H+ + GLCN | cytosol | 3.1.1.17 | bin54.fa_assembly.RAST.CDS.188 and bin54.fa_assembly.RAST.CDS.188_mRNA | -

Genes: bin54.fa_assembly.RAST.CDS.722, bin54.fa_assembly.RAST.CDS.1685, bin54.fa_assembly.RAST.CDS.1685_mRNA, bin54.fa_assembly.RAST.CDS.1547, bin54.fa_assembly.RAST.CDS.1547_mRNA, bin54.fa_assembly.RAST.CDS.721, bin54.fa_assembly.RAST.CDS.1697, bin54.fa_assembly.RAST.CDS.1697_mRNA, bin54.fa_assembly.RAST.CDS.721_mRNA, bin54.fa_assembly.RAST.CDS.309, bin54.fa_assembly.RAST.CDS.309_mRNA, bin54.fa_assembly.RAST.CDS.233, bin54.fa_assembly.RAST.CDS.233_mRNA, bin54.fa_assembly.RAST.CDS.421, bin54.fa_assembly.RAST.CDS.421_mRNA, bin54.fa_assembly.RAST.CDS.731, bin54.fa_assembly.RAST.CDS.2309, bin54.fa_assembly.RAST.CDS.2309_mRNA, bin54.fa_assembly.RAST.CDS.144, bin54.fa_assembly.RAST.CDS.144_mRNA, bin54.fa_assembly.RAST.CDS.938, bin54.fa_assembly.RAST.CDS.938_mRNA, bin54.fa_assembly.RAST.CDS.310_mRNA, bin54.fa_assembly.RAST.CDS.310, bin54.fa_assembly.RAST.CDS.1684, bin54.fa_assembly.RAST.CDS.1684_mRNA, bin54.fa_assembly.RAST.CDS.188, bin54.fa_assembly.RAST.CDS.188_mRNA